One subsystem of AGORA 1.03 Staphylococcus warneri SG1, a genome-scale metabolic model of Staphylococcus warneri SG1: 8 reactions and 11 genes.

- L-histidine -> Ammonium + Urocanate in the cytosol. Histidase, encoded by g.31042.CDS.894.
- H2O + Urocanate -> 4-Imidazolone-5-propanoate in the cytosol. Urocanase (EC 4.2.1.49), encoded by g.31042.CDS.487.
- 4-Imidazolone-5-propanoate + H2O -> N-Formimidoyl-L-glutamate + H+ in the cytosol. Imidazolonepropionase (EC 3.5.2, 3.5.2.7), encoded by g.31042.CDS.400 or g.31042.CDS.35.
- N-Formimidoyl-L-glutamate + H2O + H+ -> Formamide + L-glutamate(1-) in the cytosol. formimidoylglutamase (EC 3.5.3.8), encoded by g.31042.CDS.745 or g.31042.CDS.1434.
- 2-Oxoglutarate + L-Histidinol phosphate <-> L-glutamate(1-) + 3-(Imidazol-4-yl)-2-oxopropyl phosphate in the cytosol. Histidinol-phosphate aminotransferase (EC 2.6.1.9), encoded by g.31042.CDS.2434 and unknown gene.
- D-erythro-1-(Imidazol-4-yl)glycerol 3-phosphate -> H2O + 3-(Imidazol-4-yl)-2-oxopropyl phosphate in the cytosol. imidazoleglycerol-phosphate dehydratase (EC 4.2.1.19), encoded by g.31042.CDS.2033.
- H2O + imidazole-4-acetaldehyde + NAD+ -> 2 H+ + imidazol-4-ylacetate + NADH in the cytosol. Imidazole Acetaldeyde Dehydrogenase (EC 1.2.1.3), encoded by g.31042.CDS.684 or g.31042.CDS.463.
- H2O + Indole-3-acetamide -> indole-3-acetate + Ammonium in the cytosol. iad[c] amidohydrolase, encoded by g.31042.CDS.115.

Genes: g.31042.CDS.745, g.31042.CDS.1434, g.31042.CDS.894, g.31042.CDS.2434, g.31042.CDS.2033, g.31042.CDS.684, g.31042.CDS.463, g.31042.CDS.115, g.31042.CDS.400, g.31042.CDS.35, g.31042.CDS.487

Subsystem: Histidine metabolism